KBase model GCF_000348785.1: Streptomycin biosynthesis
Organism: Ilumatobacter coccineus YM16-304
7 reactions and 11 genes.
The model file names no subsystems; reactions are grouped by the subsystem or pathway that their identifiers have in BiGG, VMH, KEGG or MetaCyc, so a group may be only a fragment of its pathway.

- Glucose-1-phosphate + TTP <=> PPi + dTDPglucose in the cytosol. dTTP:alpha-D-glucose-1-phosphate thymidylyltransferase (EC 2.7.7.24), encoded by YM304_RS14405. KEGG R02328.
- dTDPglucose => H2O + dTDP-4-oxo-6-deoxy-D-glucose in the cytosol. dTDPglucose 4,6-hydro-lyase (EC 4.2.1.46), encoded by YM304_RS11105 and YM304_RS14410. KEGG R06513.
- dTDP-4-oxo-6-deoxy-D-glucose <=> dTDP-4-oxo-L-rhamnose in the cytosol. dTDP-4-dehydro-6-deoxy-D-glucose 3,5-epimerase (EC 5.1.3.13), encoded by YM304_RS14415. KEGG R06514.
- NADP + dTDP-rhamnose <=> NADPH + H+ + dTDP-4-oxo-L-rhamnose in the cytosol. dTDP-6-deoxy-L-mannose:NADP+ 4-oxidoreductase (EC 1.1.1.133), encoded by YM304_RS14400 and YM304_RS05490. KEGG R02777.
- H2O + Inositol 3-phosphate => Phosphate + L-Inositol in the cytosol. 1D-myo-Inositol 3-phosphate phosphohydrolase (EC 3.1.3.25), encoded by YM304_RS09640 and YM304_RS01500. KEGG R01187.
- NAD + L-Inositol <=> NADH + H+ + 2-Inosose in the cytosol. myo-Inositol:NAD+ 2-oxidoreductase (EC 1.1.1.18), encoded by YM304_RS07255. KEGG R01183.
- ATP + D-Glucose <=> ADP + H+ + D-glucose-6-phosphate in the cytosol. ATP:D-glucose 6-phosphotransferase (EC 2.7.1.1, 2.7.1.2), encoded by YM304_RS23085 and YM304_RS15870. KEGG R00299.